370_genome (pavan-kumar-s/community_modelling): xyloglucan degradation II (exoglucanase)
Organism: an organism or community that the file does not name
14 reactions and 3 genes.

- H2O + Lactose-6-phosphate -> Phosphate + LACT in the cytosol. glycosyl hydrolase family 35 protein (EC 3.2.1.23), encoded by NODE_1_370570_367511 and (NODE_1_121586_123649 or NODE_3_13393_11273).
- H2O + LACT -> D-Glucose + Galactose in the cytosol. Lactose galactohydrolase (EC 3.2.1.23), encoded by NODE_1_370570_367511 and (NODE_1_121586_123649 or NODE_3_13393_11273). KEGG R01100, R06114; MetaNetX MNXR101000.
- H2O + LACT -> Galactose + ALPHA-D-GLUCOSE in the cytosol. Lactose galactohydrolase (EC 3.2.1.23), encoded by NODE_1_370570_367511 and (NODE_1_121586_123649 or NODE_3_13393_11273).
- H2O + LacCer -> beta D-Galactose + Glucocerebroside in the cytosol. beta-D-Galactosyl-1,4-beta-D-glucosylceramide galactohydrolase (EC 3.2.1.23), encoded by NODE_1_370570_367511 and (NODE_1_121586_123649 or NODE_3_13393_11273).
- H2O + 3-Ketolactose -> beta-D-Glucose + 3-Keto-beta-D-galactose in the cytosol. 3-Ketolactose galactohydrolase (EC 3.2.1.23), encoded by NODE_1_370570_367511 and (NODE_1_121586_123649 or NODE_3_13393_11273). KEGG R04783, R06144; MetaNetX MNXR109113.
- H2O + GA1 -> Galactose + GA2 in the cytosol. Gal-beta1->3GalNAc-beta1->4Gal-beta1->4Glc-beta1->1'Cer galactohydrolase (EC 3.2.1.23), encoded by NODE_1_370570_367511 and (NODE_1_121586_123649 or NODE_3_13393_11273). KEGG R05112, R05994; MetaNetX MNXR109324.
- H2O + GM1 <-> Galactose + GM2 in the cytosol. glycosyl hydrolase family 35 protein (EC 3.2.1.23), encoded by NODE_1_370570_367511 and (NODE_1_121586_123649 or NODE_3_13393_11273).
- H2O + LacCer -> Galactose + Glucocerebroside in the cytosol. beta-D-Galactosyl-1,4-beta-D-glucosylceramide galactohydrolase (EC 3.2.1.23), encoded by NODE_1_370570_367511 and (NODE_1_121586_123649 or NODE_3_13393_11273). KEGG R03355, R06099; MetaNetX MNXR108115.
- H2O + GM1 -> Galactose + GM2 in the cytosol. D-Galactosyl-N-acetyl-D-galactosaminyl-(N-acetylneuraminyl)-D- galactosyl-D-glucosylceramide galactohydrolase (EC 3.2.1.23), encoded by NODE_1_370570_367511 and (NODE_1_121586_123649 or NODE_3_13393_11273). KEGG R04633, R06010; MetaNetX MNXR109012.
- H2O + LacCer -> Glucocerebroside + alpha-D-Galactose in the cytosol. R06099 (EC 3.2.1.23), encoded by NODE_1_370570_367511 and (NODE_1_121586_123649 or NODE_3_13393_11273).
- H2O + GM1 -> beta D-Galactose + GM2 in the cytosol. D-Galactosyl-N-acetyl-D-galactosaminyl-(N-acetylneuraminyl)-D- galactosyl-D-glucosylceramide galactohydrolase (EC 3.2.1.23), encoded by NODE_1_370570_367511 and (NODE_1_121586_123649 or NODE_3_13393_11273).
- H2O + GM1 -> GM2 + alpha-D-Galactose in the cytosol. D-Galactosyl-N-acetyl-D-galactosaminyl-(N-acetylneuraminyl)-D- galactosyl-D-glucosylceramide galactohydrolase (EC 3.2.1.23), encoded by NODE_1_370570_367511 and (NODE_1_121586_123649 or NODE_3_13393_11273).
- H2O + GA1 -> beta D-Galactose + GA2 in the cytosol. Gal-beta1->3GalNAc-beta1->4Gal-beta1->4Glc-beta1->1'Cer galactohydrolase (EC 3.2.1.23), encoded by NODE_1_370570_367511 and (NODE_1_121586_123649 or NODE_3_13393_11273).
- H2O + GA1 -> GA2 + alpha-D-Galactose in the cytosol. Gal-beta1->3GalNAc-beta1->4Gal-beta1->4Glc-beta1->1'Cer galactohydrolase (EC 3.2.1.23), encoded by NODE_1_370570_367511 and (NODE_1_121586_123649 or NODE_3_13393_11273).

Genes: NODE_1_370570_367511, NODE_1_121586_123649, NODE_3_13393_11273